GCF_964063755.1_Latilactobacillus_sakei_CIRM-BIA1912_protein_gapfilled_noO2_appliedMedium (Shinzen31/models_gapfilled): Amino sugar and nucleotide sugar metabolism
Organism: an organism or community that the file does not name
14 reactions and 13 genes.
The model file names no subsystems; reactions are grouped by the subsystem or pathway that their identifiers have in BiGG, VMH, KEGG or MetaCyc, so a group may be only a fragment of its pathway.

reaction | equation | compartment | EC | gene rule | PMID
N-Acetyl-D-glucosamine-6-phosphate amidohydrolase | N-Acetyl-D-glucosamine 6-phosphate + H2O <=> D-Glucosamine phosphate + Acetate | cytosol | 3.5.1.25 | WP_011375281.1 | -
D-glucosamine-6-phosphate aminohydrolase (ketol isomerizing) | H2O + D-Glucosamine phosphate => NH3 + D-fructose-6-phosphate | cytosol | 3.5.99.6 | WP_011374126.1 | -
D-Glucosamine 1-phosphate 1,6-phosphomutase | D-Glucosamine1-phosphate <=> D-Glucosamine phosphate | cytosol | 5.4.2.10 | WP_016265419.1 or WP_011374229.1 | -
Acetyl-CoA:D-glucosamine-1-phosphate N-acetyltransferase | D-Glucosamine1-phosphate + Acetyl-CoA => N-Acetyl-D-glucosamine1-phosphate + CoA + H+ | cytosol | 2.3.1.157 | WP_011375340.1 and WP_011375340.1 | -
UTP:N-acetyl-alpha-D-glucosamine-1-phosphate uridylyltransferase | UTP + N-Acetyl-D-glucosamine1-phosphate => PPi + UDP-N-acetylglucosamine | cytosol | 2.7.7.23 | WP_011375340.1 and WP_011375340.1 | -
UDP-N-acetyl-D-glucosamine 2-epimerase | UDP-N-acetylglucosamine <=> UDP-N-acetyl-D-mannosamine | cytosol | 5.1.3.14 | WP_011375215.1 | -
UDP-N-acetyl-D-glucosamine 2-epimerase | H2O + UDP-N-acetylglucosamine => N-Acetyl-D-mannosamine + UDP | cytosol | 3.2.1.183, 5.1.3.14 | WP_011375215.1 | -
ATP:N-acyl-D-mannosamine 6-phosphotransferase | ATP + N-Acetyl-D-mannosamine => N-Acetylmannosamine 6-phosphate + ADP + H+ | cytosol | 2.7.1.60 | WP_076639096.1 or WP_076632323.1 | -
N-Acetyl-D-glucosamine 6-phosphate 2-epimerase | N-Acetyl-D-glucosamine 6-phosphate <=> N-Acetylmannosamine 6-phosphate | cytosol | 5.1.3.9 | WP_099947751.1 | -
N-Acetylneuraminate pyruvate-lyase (N-acetyl-D-mannosamine-forming) | Neu5Ac <=> Pyruvate + N-Acetyl-D-mannosamine | cytosol | 2.7.1.59, 4.1.3.3, 4.2.1.66 | WP_011375332.1 | -
Phosphoenolpyruvate:UDP-N-acetyl-D-glucosamine 1-carboxyvinyl-transferase | UDP-N-acetylglucosamine + Phosphoenolpyruvate => Phosphate + UDP-N-acetylglucosamine enolpyruvate | cytosol | 2.5.1.7 | WP_056947851.1 or WP_099947746.1 | -
UDP-N-acetylmuramate:NADP+ oxidoreductase | NADP + UDP-MurNAc <=> UDP-N-acetylglucosamine enolpyruvate + NADPH + H+ | cytosol | 1.1.1.158, 1.3.1.98 | WP_290247794.1 | -
UDP-N-acetyl-D-glucosamine 4-epimerase | UDP-N-acetylglucosamine <=> UDP-N-acetyl-D-galactosamine | cytosol | 5.1.3.2, 5.1.3.7 | - | -
UDP-N-acetyl-D-glucosamine:chitin 4-beta-N-acetylglucosaminyl-transferase | UDP => UDP-N-acetylglucosamine | cytosol | 2.4.1.16 | - | -